L-leucine degradation I in an organism or community that the file does not name
Subsystem of soybeangeorge (diCenzo-Lab/011_2023_Soybean_FBA), a genome-scale metabolic model of an organism or community that the file does not name. It holds 6 reactions and 19 genes.
The model file names no subsystems; reactions are grouped by the subsystem or pathway that their identifiers have in BiGG, VMH, KEGG or MetaCyc, so a group may be only a fragment of its pathway.

- NAD+ + coenzyme A + 4-methyl-2-oxopentanoate -> NADH + CO2 + isovaleryl-CoA in the mitochondrion. 4-methyl-2-oxopentanoate dehydrogenase (acylating), encoded by GN7V-45148 or GN7V-60634 or GN7V-54381 or GN7V-47835 or GN7V-59495 or GN7V-53108.
- H+ + an oxidized electron-transfer flavoprotein + isovaleryl-CoA -> a reduced electron-transfer flavoprotein + 3-methylcrotonyl-CoA in the mitochondrion. RXN0-2301 m, encoded by GN7V-51206 or GN7V-41755.
- ATP + hydrogen carbonate + 3-methylcrotonyl-CoA -> H+ + ADP + phosphate + 3-methylglutaconyl-CoA in the mitochondrion. 3-Methylcrotonoyl-CoA:carbon-dioxide ligase (ADP-forming), encoded by GN7V-56179 or GN7V-56544 or GN7V-58981 or GN7V-60185.
- H2O + 3-methylglutaconyl-CoA -> (S)-3-hydroxy-3-methylglutaryl-CoA in the mitochondrion. (S)-3-Hydroxy-3-methylglutaryl-CoA hydro-lyase, encoded by GN7V-49798 or GN7V-54738.
- (S)-3-hydroxy-3-methylglutaryl-CoA -> 3-KETOBUTYRATE m + acetyl-CoA in the mitochondrion. (S)-3-Hydroxy-3-methylglutaryl-CoA acetoacetate-lyase, encoded by GN7V-45265 or GN7V-53645 or GN7V-56523 or GN7V-61095 or GN7V-62477.
- (S)-3-hydroxy-3-methylglutaryl-CoA -> acetyl-CoA + acetoacetate in the cytosol. (S)-3-Hydroxy-3-methylglutaryl-CoA acetoacetate-lyase, encoded by GN7V-45265 or GN7V-53645 or GN7V-56523 or GN7V-61095 or GN7V-62477.

Genes: GN7V-45148, GN7V-60634, GN7V-54381, GN7V-47835, GN7V-59495, GN7V-53108, GN7V-45265, GN7V-53645, GN7V-56523, GN7V-61095, GN7V-62477, GN7V-56179, GN7V-56544, GN7V-58981, GN7V-60185, GN7V-49798, GN7V-54738, GN7V-51206, GN7V-41755